metacyc_16_0_correct_with_REVERSE (sthiele/pyasp): 4-sulfocatechol degradation
Organism: an organism or community that the file does not name
3 reactions.
The model file names no subsystems; reactions are grouped by the subsystem or pathway that their identifiers have in BiGG, VMH, KEGG or MetaCyc, so a group may be only a fragment of its pathway.

reaction | equation | compartment | EC | gene rule | PMID
RXN-9731: rxn03590 | 4-sulfocatechol: C6H5O5S + oxygen: O2 => 2 H+: H + 3-sulfomuconate: C6H3O7S | CCO-CYTOSOL | - | - | -
RXN-9732: 4-Sulfolactone lyase | H+: H + 3-sulfomuconate: C6H3O7S => 4-sulfomuconolactone: C6H4O7S | CCO-CYTOSOL | - | - | -
RXN-9733: rxn03720 | 4-sulfomuconolactone: C6H4O7S + H2O: H2O => 2 H+: H + 2-maleylacetate: C6H4O5 + sulfite: O3S | CCO-CYTOSOL | - | - | -